One subsystem of AGORA2 Helicobacter pylori GAM120Ai, a genome-scale metabolic model of Helicobacter pylori GAM120Ai, version 2.01: 18 reactions and 2 genes.
Reactions are grouped by the subsystem they have in other AGORA2 strains.

1. Hydrolysis of L-alanyl-L-aspartate, EC 3.4.11.23
   L-alanyl-L-aspartate + H2O <-> L-alanine + L-aspartate  (cytoplasm)
   Genes: HMPREF1401_RS03530 or HMPREF1401_RS05040

2. Hydrolysis of L-alanyl-L-glutamine, EC 3.4.11.23
   L-alanyl-L-glutamine + H2O <-> L-alanine + L-glutamine  (cytoplasm)
   Genes: HMPREF1401_RS03530 or HMPREF1401_RS05040

3. Hydrolysis of L-alanyl-L-glutamate, EC 3.4.11.23
   L-alanyl-L-glutamate + H2O <-> L-alanine + L-glutamate  (cytoplasm)
   Genes: HMPREF1401_RS03530 or HMPREF1401_RS05040

4. Hydrolysis of L-alanylglycine, EC 3.4.11.23
   L-alanylglycine + H2O <-> L-alanine + Glycine  (cytoplasm)
   Genes: HMPREF1401_RS03530 or HMPREF1401_RS05040

5. Hydrolysis of L-alanyl-L-histidine, EC 3.4.11.23
   L-alanyl-L-histidine + H2O <-> L-alanine + L-histidine  (cytoplasm)
   Genes: HMPREF1401_RS03530 or HMPREF1401_RS05040

6. Hydrolysis of L-alanyl-L-leucine, EC 3.4.11.23
   L-alanyl-L-leucine + H2O <-> L-alanine + L-leucine  (cytoplasm)
   Genes: HMPREF1401_RS03530 or HMPREF1401_RS05040

7. Hydrolysis of L-alanyl-L-threonine, EC 3.4.11.23
   L-alanyl-L-threonine + H2O <-> L-alanine + L-threonine  (cytoplasm)
   Genes: HMPREF1401_RS03530 or HMPREF1401_RS05040

8. Hydrolysis of L-methionyl-L-alanine, EC 3.4.11.23
   H2O + L-methionyl-L-alanine <-> L-alanine + L-methionine  (cytoplasm)
   Genes: HMPREF1401_RS03530 or HMPREF1401_RS05040

9. Hydrolysis of Glycyl-L-methionine, EC 3.4.11.23
   Glycyl-L-methionine + H2O <-> Glycine + L-methionine  (cytoplasm)
   Genes: HMPREF1401_RS03530 or HMPREF1401_RS05040

10. Hydrolysis of Glycyl-L-asparagine, EC 3.4.11.23
   Glycyl-L-asparagine + H2O <-> L-asparagine + Glycine  (cytoplasm)
   Genes: HMPREF1401_RS03530 or HMPREF1401_RS05040

11. Hydrolysis of Glycyl-L-aspartate, EC 3.4.11.23
   Glycyl-L-aspartate + H2O <-> L-aspartate + Glycine  (cytoplasm)
   Genes: HMPREF1401_RS03530 or HMPREF1401_RS05040

12. Hydrolysis of Glycyl-L-glutamine, EC 3.4.11.23
   Glycyl-L-glutamine + H2O <-> L-glutamine + Glycine  (cytoplasm)
   Genes: HMPREF1401_RS03530 or HMPREF1401_RS05040

13. Hydrolysis of Glycyl-L-glutamate, EC 3.4.11.23
   Glycyl-L-glutamate + H2O <-> L-glutamate + Glycine  (cytoplasm)
   Genes: HMPREF1401_RS03530 or HMPREF1401_RS05040

14. Hydrolysis of Glycylleucine, EC 3.4.11.2
   Glycylleucine + H2O <-> Glycine + L-leucine  (cytoplasm)
   Genes: HMPREF1401_RS03530 or HMPREF1401_RS05040

15. Hydrolysis of Glycylphenylalanine, EC 3.4.11.2
   Glycylphenylalanine + H2O <-> Glycine + L-phenylalanine  (cytoplasm)
   Genes: HMPREF1401_RS03530 or HMPREF1401_RS05040

16. Hydrolysis of Prolylglycine, EC 3.4.13.18
   Glycylproline + H2O <-> Glycine + L-proline  (cytoplasm)
   Genes: HMPREF1401_RS03530 or HMPREF1401_RS05040

17. Hydrolysis of Glycyl-L-tyrosine, EC 3.4.11.23
   Glycyl-L-tyrosine + H2O <-> Glycine + L-tyrosine  (cytoplasm)
   Genes: HMPREF1401_RS03530 or HMPREF1401_RS05040

18. Gly-Cys aminopeptidase
   Gly-Cys + H2O -> L-cysteine + Glycine  (cytoplasm)
   Genes: HMPREF1401_RS03530 or HMPREF1401_RS05040

Subsystem: Peptide metabolism